Transport, ABC system in an organism or community that the file does not name
Subsystem of SRR9206303.asm1 (Gibbons-Lab/2021_microbiome_course_data), a genome-scale metabolic model of an organism or community that the file does not name. It holds 5 reactions and 5 genes.
The model file names no subsystems; reactions are grouped by the subsystem or pathway that their identifiers have in BiGG, VMH, KEGG or MetaCyc, so a group may be only a fragment of its pathway.

1. L Alaninylglutamate  LalaLglu  transport via ABC system  periplasm (ALAGLUabcpp)
   L-alanine-L-glutamate [periplasm] + ATP [cytosol] + H2O [cytosol] → L-alanine-L-glutamate [cytosol] + ADP [cytosol] + H+ [cytosol] + Phosphate [cytosol]
   Genes: k141_44_28

2. Carnosine transport via ABC system  periplasm (CARNabcpp)
   ATP [cytosol] + L-Carnosine [periplasm] + H2O [cytosol] → ADP [cytosol] + L-Carnosine [cytosol] + H+ [cytosol] + Phosphate [cytosol]
   Genes: k141_44_28

3. Phenylacetaldehyde transport via ABC system  periplasm (PACALtabcpp)
   ATP [cytosol] + H2O [cytosol] + Phenylacetaldehyde [periplasm] → ADP [cytosol] + H+ [cytosol] + Phenylacetaldehyde [cytosol] + Phosphate [cytosol]
   Genes: k141_34_35

4. Urea transport via ABC system (periplasm) (UREAabcpp)
   ATP [cytosol] + H2O [cytosol] + Urea [periplasm] → ADP [cytosol] + H+ [cytosol] + Phosphate [cytosol] + Urea [cytosol]
   Genes: (k141_40_88 and k141_42_175) or (k141_42_175 and k141_64_15)
   Rhea 32803, 32804; MetaNetX MNXR105155

5. Pentanesulfonate transport via ABC system  periplasm (pentso3abcpp)
   ATP [cytosol] + H2O [cytosol] + Pentanesulfonate [periplasm] → ADP [cytosol] + H+ [cytosol] + Pentanesulfonate [cytosol] + Phosphate [cytosol]
   Genes: k141_42_175
   MetaNetX MNXR105297

Genes: k141_44_28, k141_34_35, k141_40_88, k141_42_175, k141_64_15